One subsystem of Path2Models BMID000000140220, a genome-scale metabolic model of Chromobacterium violaceum (strain ATCC 12472 / DSM 30191 / JCM 1249 / NBRC 12614 / NCIMB 9131 / NCTC 9757): 2 reactions and 3 genes.
The model assigns no subsystems; reactions are grouped by the KEGG pathway of their KEGG reaction, so a group may be only a fragment of its pathway. Arrows are two-way because the pipeline did not curate directions.

reaction | equation | compartment | EC | gene rule | PMID
Atrazine chlorohydrolase | H2O + atrazine <=> H(+) + 4-ethylamino-6-isopropylamino-1,3,5-triazin-2-ol + Cl(-) | intracellular | 3.8.1.8 | CV_RS05085 or MetaCyc_GHUD_1056_MONOMER | -
urea-1-carboxylate amidohydrolase | 3 H(+) + urea-1-carboxylate + H2O <=> 2 CO(2) + 2 NH4(+) | intracellular | 3.5.1.54 | MetaCyc_GHUD_3239_MONOMER | -

Subsystem: Atrazine degradation